Inositol phosphate metabolism - Yersinia pestis Nepal516 (biovar Antiqua)
KEGG pathway ypn00562
Organism: Yersinia pestis Nepal516 (biovar Antiqua) (Prokaryotes > Bacteria > Enterobacteria > Yersinia)
Genes are placed on KEGG's reference pathway by orthology. The organism may not use every step.
Class: Metabolism > Carbohydrate metabolism

Reactions:
  1D-myo-Inositol 3-phosphate => myo-Inositol. 1D-myo-Inositol 3-phosphate + H2O <=> myo-Inositol + Orthophosphate (R01187, EC 3.1.3.25). Catalysed by myo-inositol-1(or 4)-monophosphatase: YPN_1238.
  Inositol 1-phosphate => myo-Inositol. Inositol 1-phosphate + H2O <=> myo-Inositol + Orthophosphate (R01185, EC 3.1.3.25). Catalysed by myo-inositol-1(or 4)-monophosphatase: YPN_1238.
  myo-Inositol <=> 2,4,6/3,5-Pentahydroxycyclohexanone. myo-Inositol + NAD+ <=> 2,4,6/3,5-Pentahydroxycyclohexanone + NADH + H+ (R01183, EC 1.1.1.18). Catalysed by myo-inositol 2-dehydrogenase / D-chiro-inositol 1-dehydrogenase: YPN_1063, YPN_1064.
  2,4,6/3,5-Pentahydroxycyclohexanone <=> 3D-3,5/4-Trihydroxycyclohexane-1,2-dione. 2,4,6/3,5-Pentahydroxycyclohexanone <=> 3D-3,5/4-Trihydroxycyclohexane-1,2-dione + H2O (R02782, EC 4.2.1.44). Catalysed by inosose dehydratase: YPN_1070.
  3D-3,5/4-Trihydroxycyclohexane-1,2-dione => 5-Deoxy-D-glucuronate. 3D-3,5/4-Trihydroxycyclohexane-1,2-dione + H2O <=> 5-Deoxy-D-glucuronate (R08603, EC 3.7.1.22). Catalysed by 3D-(3,5/4)-trihydroxycyclohexane-1,2-dione acylhydrolase (decyclizing): YPN_1062.
  5-Deoxy-D-glucuronate <=> 2-Deoxy-5-keto-D-gluconic acid (R08503, EC 5.3.1.30). Catalysed by 5-deoxy-glucuronate isomerase: YPN_1071.
  2-Deoxy-5-keto-D-gluconic acid => 2-Deoxy-5-keto-D-gluconic acid 6-phosphate. 2-Deoxy-5-keto-D-gluconic acid + ATP <=> 2-Deoxy-5-keto-D-gluconic acid 6-phosphate + ADP (R05661, EC 2.7.1.92). Catalysed by 5-dehydro-2-deoxygluconokinase: YPN_1069.
  3-Oxopropanoate => Acetyl-CoA. 3-Oxopropanoate + CoA + NAD+ <=> Acetyl-CoA + CO2 + NADH + H+ (R00705, EC 1.2.1.18, 1.2.1.27). Catalysed by malonate-semialdehyde dehydrogenase (acetylating) / methylmalonate-semialdehyde dehydrogenase: YPN_1061.
  3-Oxopropanoate => Acetyl-CoA. 3-Oxopropanoate + CoA + NADP+ <=> Acetyl-CoA + CO2 + NADPH + H+ (R00706, EC 1.2.1.18). Catalysed by malonate-semialdehyde dehydrogenase (acetylating) / methylmalonate-semialdehyde dehydrogenase: YPN_1061.
  Glycerone phosphate => D-Glyceraldehyde 3-phosphate. D-Glyceraldehyde 3-phosphate <=> Glycerone phosphate (R01015, EC 5.3.1.1). Catalysed by triosephosphate isomerase (TIM): YPN_3763.
  myo-Inositol 4-phosphate => myo-Inositol. myo-Inositol 4-phosphate + H2O <=> myo-Inositol + Orthophosphate (R01186, EC 3.1.3.25). Catalysed by myo-inositol-1(or 4)-monophosphatase: YPN_1238.
  Phytic acid => Inositol 1,2,3,5,6-pentakisphosphate. Phytic acid + H2O <=> Inositol 1,2,3,5,6-pentakisphosphate + Orthophosphate (R03372, EC 3.1.3.26). Catalysed by 4-phytase / acid phosphatase: YPN_1982.
  1D-chiro-Inositol <=> 1-Keto-D-chiro-inositol. 1D-chiro-Inositol + NAD+ <=> 1-Keto-D-chiro-inositol + NADH + H+ (R09951, EC 1.1.1.369). Catalysed by myo-inositol 2-dehydrogenase / D-chiro-inositol 1-dehydrogenase: YPN_1063, YPN_1064.
